A KEGG organism pathway
Organism: Thiocapsa bogorovii (Prokaryotes > Bacteria > other Gammaproteobacteria > Thiocapsa) (part 1 of 2)
The steps and any description are KEGG's general ones. This genome's genes are matched to them by orthology.

## Reaction sequence 1
1) Cob(II)yrinate a,c diamide => Adenosyl cobyrinate a,c diamide. 2 ATP + 2 Cob(II)yrinate a,c diamide + [Reduced NADPH---hemoprotein reductase] <=> 2 Triphosphate + 2 Adenosyl cobyrinate a,c diamide + [Oxidized NADPH---hemoprotein reductase] (R12184, EC 2.5.1.17). Catalysed by cob(I)alamin adenosyltransferase: cobO (LT988_06970).
2) Adenosyl cobyrinate a,c diamide => Adenosyl cobyrinate hexaamide. Adenosyl cobyrinate a,c diamide + 4 L-Glutamine + 4 ATP + 4 H2O <=> Adenosyl cobyrinate hexaamide + 4 L-Glutamate + 4 Orthophosphate + 4 ADP (R05225, EC 6.3.5.10). Catalysed by adenosylcobyric acid synthase: LT988_21250.
3) Adenosyl cobyrinate hexaamide => Adenosyl cobinamide. ATP + Adenosyl cobyrinate hexaamide + (R)-1-Aminopropan-2-ol <=> ADP + Orthophosphate + Adenosyl cobinamide (R07302, EC 6.3.1.10). Catalysed by cobalamin biosynthesis protein CobC: cobD (LT988_21245); adenosylcobinamide-phosphate synthase: cbiB (LT988_22745).
4) Adenosyl cobinamide => Adenosyl cobinamide phosphate. Adenosyl cobinamide + ATP <=> Adenosyl cobinamide phosphate + ADP (R05221, EC 2.7.1.156). Catalysed by adenosylcobinamide kinase / adenosylcobinamide-phosphate guanylyltransferase: cobU (LT988_06965). Alternatively: Adenosyl cobinamide + GTP <=> Adenosyl cobinamide phosphate + GDP (R06558, EC 2.7.1.156). Catalysed by adenosylcobinamide kinase / adenosylcobinamide-phosphate guanylyltransferase: cobU.
* Alternative to steps 3-4: Adenosyl cobyrinate hexaamide => Adenosyl cobinamide phosphate. Adenosyl cobyrinate hexaamide + D-1-Aminopropan-2-ol O-phosphate + ATP <=> Adenosyl cobinamide phosphate + ADP + Orthophosphate (R06529, EC 6.3.1.10). Catalysed by cobalamin biosynthesis protein CobC: cobD; adenosylcobinamide-phosphate synthase: cbiB.
5) Adenosyl cobinamide phosphate => Adenosine-GDP-cobinamide. Adenosyl cobinamide phosphate + GTP <=> Adenosine-GDP-cobinamide + Diphosphate (R05222, EC 2.7.7.62). Catalysed by adenosylcobinamide kinase / adenosylcobinamide-phosphate guanylyltransferase: cobU.
6) New starting compound: Dimethylbenzimidazole => N1-(5-Phospho-alpha-D-ribosyl)-5,6-dimethylbenzimidazole. Nicotinate D-ribonucleotide + Dimethylbenzimidazole <=> Nicotinate + N1-(5-Phospho-alpha-D-ribosyl)-5,6-dimethylbenzimidazole + H+ (R04148, EC 2.4.2.21). Catalysed by nicotinate-nucleotide--dimethylbenzimidazole phosphoribosyltransferase: cobT (LT988_06960), LT988_21255.
7) N1-(5-Phospho-alpha-D-ribosyl)-5,6-dimethylbenzimidazole => alpha-Ribazole. N1-(5-Phospho-alpha-D-ribosyl)-5,6-dimethylbenzimidazole + H2O <=> alpha-Ribazole + Orthophosphate (R04594, EC 3.1.3.73). Catalysed by alpha-ribazole phosphatase: LT988_06955, LT988_09940.
8) Adenosine-GDP-cobinamide + alpha-Ribazole => Cobamide coenzyme. Cobamide coenzyme + GMP <=> Adenosine-GDP-cobinamide + alpha-Ribazole (R05223, EC 2.7.8.26). Catalysed by adenosylcobinamide-GDP ribazoletransferase: LT988_06950.

## Reaction sequence 2
1) Malonyl-[acyl-carrier protein] => Malonyl-[acp] methyl ester. S-Adenosyl-L-methionine + Malonyl-[acyl-carrier protein] <=> S-Adenosyl-L-homocysteine + Malonyl-[acp] methyl ester (R09543, EC 2.1.1.197). Catalysed by malonyl-CoA O-methyltransferase: bioC (LT988_01440).
2) Malonyl-[acp] methyl ester => 3-Ketoglutaryl-[acp] methyl ester. Malonyl-[acp] methyl ester + Malonyl-[acyl-carrier protein] <=> 3-Ketoglutaryl-[acp] methyl ester + CO2 + Acyl-carrier protein (R10115, EC 2.3.1.179, 2.3.1.41). Catalysed by 3-oxoacyl-[acyl-carrier-protein] synthase I: LT988_23125; 3-oxoacyl-[acyl-carrier-protein] synthase II: fabF (LT988_23675).
3) 3-Ketoglutaryl-[acp] methyl ester => 3-Hydroxyglutaryl-[acp] methyl ester. 3-Ketoglutaryl-[acp] methyl ester + NADPH + H+ <=> 3-Hydroxyglutaryl-[acp] methyl ester + NADP+ (R10116, EC 1.1.1.100). Catalysed by 3-oxoacyl-[acyl-carrier protein] reductase: LT988_09605, fabG (LT988_23665).
4) 3-Hydroxyglutaryl-[acp] methyl ester => Enoylglutaryl-[acp] methyl ester. 3-Hydroxyglutaryl-[acp] methyl ester <=> Enoylglutaryl-[acp] methyl ester + H2O (R10117, EC 4.2.1.59). Catalysed by 3-hydroxyacyl-[acyl-carrier-protein] dehydratase: fabZ (LT988_04300).
5) Enoylglutaryl-[acp] methyl ester => Glutaryl-[acp] methyl ester. Enoylglutaryl-[acp] methyl ester + NADPH + H+ <=> Glutaryl-[acp] methyl ester + NADP+ (R10118, EC 1.3.1.10). Catalysed by enoyl-[acyl-carrier protein] reductase I: LT988_19020.
6) Glutaryl-[acp] methyl ester => 3-Ketopimeloyl-[acp] methyl ester. Glutaryl-[acp] methyl ester + Malonyl-[acyl-carrier protein] <=> 3-Ketopimeloyl-[acp] methyl ester + CO2 + Acyl-carrier protein (R10119, EC 2.3.1.179, 2.3.1.41). Catalysed by 3-oxoacyl-[acyl-carrier-protein] synthase I: LT988_23125; 3-oxoacyl-[acyl-carrier-protein] synthase II: fabF.
7) 3-Ketopimeloyl-[acp] methyl ester => 3-Hydroxypimeloyl-[acp] methyl ester. 3-Ketopimeloyl-[acp] methyl ester + NADPH + H+ <=> 3-Hydroxypimeloyl-[acp] methyl ester + NADP+ (R10120, EC 1.1.1.100). Catalysed by 3-oxoacyl-[acyl-carrier protein] reductase: LT988_09605, fabG.
8) 3-Hydroxypimeloyl-[acp] methyl ester => Enoylpimeloyl-[acp] methyl ester. 3-Hydroxypimeloyl-[acp] methyl ester <=> Enoylpimeloyl-[acp] methyl ester + H2O (R10121, EC 4.2.1.59). Catalysed by 3-hydroxyacyl-[acyl-carrier-protein] dehydratase: fabZ.
9) Enoylpimeloyl-[acp] methyl ester => Pimeloyl-[acyl-carrier protein] methyl ester. Enoylpimeloyl-[acp] methyl ester + NADPH + H+ <=> Pimeloyl-[acyl-carrier protein] methyl ester + NADP+ (R10122, EC 1.3.1.10). Catalysed by enoyl-[acyl-carrier protein] reductase I: LT988_19020.
10) Pimeloyl-[acyl-carrier protein] methyl ester => Pimeloyl-[acyl-carrier protein]. Pimeloyl-[acyl-carrier protein] methyl ester + H2O <=> Pimeloyl-[acyl-carrier protein] + Methanol (R09725, EC 3.1.1.85). Catalysed by pimeloyl-[acyl-carrier protein] methyl ester esterase: bioH (LT988_01435).

## Reaction sequence 3
1) GTP => 2,5-Diamino-6-(5-phospho-D-ribosylamino)pyrimidin-4(3H)-one. GTP + 4 H2O <=> Formate + 2,5-Diamino-6-(5-phospho-D-ribosylamino)pyrimidin-4(3H)-one + 2 Orthophosphate (R00425, EC 3.5.4.25). Catalysed by 3,4-dihydroxy 2-butanone 4-phosphate synthase / GTP cyclohydrolase II: ribB (LT988_01385).
2) 2,5-Diamino-6-(5-phospho-D-ribosylamino)pyrimidin-4(3H)-one => 5-Amino-6-(5'-phosphoribosylamino)uracil. 2,5-Diamino-6-(5-phospho-D-ribosylamino)pyrimidin-4(3H)-one + H2O <=> 5-Amino-6-(5'-phosphoribosylamino)uracil + Ammonia (R03459, EC 3.5.4.26). Catalysed by diaminohydroxyphosphoribosylaminopyrimidine deaminase / 5-amino-6-(5-phosphoribosylamino)uracil reductase: ribD (LT988_01395), LT988_22500.
3) 5-Amino-6-(5'-phosphoribosylamino)uracil => 5-Amino-6-(5'-phospho-D-ribitylamino)uracil. 5-Amino-6-(5'-phospho-D-ribitylamino)uracil + NADP+ <=> 5-Amino-6-(5'-phosphoribosylamino)uracil + NADPH + H+ (R03458, EC 1.1.1.193). Catalysed by diaminohydroxyphosphoribosylaminopyrimidine deaminase / 5-amino-6-(5-phosphoribosylamino)uracil reductase: ribD, LT988_22500.
4) 5-Amino-6-(5'-phospho-D-ribitylamino)uracil => 5-Amino-6-(1-D-ribitylamino)uracil. 5-Amino-6-(5'-phospho-D-ribitylamino)uracil + H2O <=> 5-Amino-6-(1-D-ribitylamino)uracil + Orthophosphate (R07280, EC 3.1.3.104). Catalysed by FMN hydrolase / 5-amino-6-(5-phospho-D-ribitylamino)uracil phosphatase: LT988_15945.
5) New starting compound: D-Ribulose 5-phosphate => L-3,4-Dihydroxybutan-2-one 4-phosphate. D-Ribulose 5-phosphate <=> L-3,4-Dihydroxybutan-2-one 4-phosphate + Formate (R07281, EC 4.1.99.12). Catalysed by 3,4-dihydroxy 2-butanone 4-phosphate synthase / GTP cyclohydrolase II: ribB.
6) 5-Amino-6-(1-D-ribitylamino)uracil + L-3,4-Dihydroxybutan-2-one 4-phosphate => 6,7-Dimethyl-8-(D-ribityl)lumazine. 5-Amino-6-(1-D-ribitylamino)uracil + L-3,4-Dihydroxybutan-2-one 4-phosphate <=> 6,7-Dimethyl-8-(D-ribityl)lumazine + 2 H2O + Orthophosphate (R04457, EC 2.5.1.78). Catalysed by 6,7-dimethyl-8-ribityllumazine synthase: ribE (LT988_01380).
7) 6,7-Dimethyl-8-(D-ribityl)lumazine => Riboflavin. 2 6,7-Dimethyl-8-(D-ribityl)lumazine <=> Riboflavin + 5-Amino-6-(1-D-ribitylamino)uracil (R00066, EC 2.5.1.9). Catalysed by riboflavin synthase: LT988_01390.
8) Riboflavin => FMN. ATP + Riboflavin <=> ADP + FMN (R00549, EC 2.7.1.26). Catalysed by riboflavin kinase / FMN adenylyltransferase: ribF (LT988_18820).
9) FMN => FAD. ATP + FMN <=> Diphosphate + FAD (R00161, EC 2.7.7.2). Catalysed by riboflavin kinase / FMN adenylyltransferase: ribF.

## Reaction sequence 4 (genes listed for only part of it)
1) GTP => Formamidopyrimidine nucleoside triphosphate. GTP + H2O <=> Formamidopyrimidine nucleoside triphosphate (R00428, EC 3.5.4.16). Catalysed by GTP cyclohydrolase IA: folE (LT988_01980); GTP cyclohydrolase IB: folE2 (LT988_02485).
2) Formamidopyrimidine nucleoside triphosphate => 2,5-Diaminopyrimidine nucleoside triphosphate. Formamidopyrimidine nucleoside triphosphate + H2O <=> 2,5-Diaminopyrimidine nucleoside triphosphate + Formate (R05046, EC 3.5.4.16). Catalysed by GTP cyclohydrolase IA: folE; GTP cyclohydrolase IB: folE2.
3) 2,5-Diaminopyrimidine nucleoside triphosphate <=> 2,5-Diamino-6-(5'-triphosphoryl-3',4'-trihydroxy-2'-oxopentyl)-amino-4-oxopyrimidine (R05048, EC 3.5.4.16). Catalysed by GTP cyclohydrolase IA: folE; GTP cyclohydrolase IB: folE2.
4) 2,5-Diamino-6-(5'-triphosphoryl-3',4'-trihydroxy-2'-oxopentyl)-amino-4-oxopyrimidine => 7,8-Dihydroneopterin 3'-triphosphate. 7,8-Dihydroneopterin 3'-triphosphate + H2O <=> 2,5-Diamino-6-(5'-triphosphoryl-3',4'-trihydroxy-2'-oxopentyl)-amino-4-oxopyrimidine (R04639, EC 3.5.4.16). Catalysed by GTP cyclohydrolase IA: folE; GTP cyclohydrolase IB: folE2.
5) 7,8-Dihydroneopterin 3'-triphosphate => Dihydroneopterin phosphate. 7,8-Dihydroneopterin 3'-triphosphate + H2O <=> Dihydroneopterin phosphate + Diphosphate (R04638, EC 3.6.1.67). Catalysed by dihydroneopterin triphosphate diphosphatase: nudB (LT988_08630).
6) Dihydroneopterin phosphate => 7,8-Dihydroneopterin. Reaction R04621. No gene is listed for this step.
* Alternative to steps 5-6: 7,8-Dihydroneopterin 3'-triphosphate => 7,8-Dihydroneopterin. 7,8-Dihydroneopterin 3'-triphosphate + 3 H2O <=> 7,8-Dihydroneopterin + 3 Orthophosphate (R04620, EC 3.1.3.1). Catalysed by alkaline phosphatase: LT988_22900.
7) 7,8-Dihydroneopterin => 6-(Hydroxymethyl)-7,8-dihydropterin. 7,8-Dihydroneopterin <=> Glycolaldehyde + 6-(Hydroxymethyl)-7,8-dihydropterin (R03504, EC 4.1.2.25). Catalysed by 7,8-dihydroneopterin aldolase/epimerase/oxygenase: folB (LT988_03700).
8) 6-(Hydroxymethyl)-7,8-dihydropterin => 6-Hydroxymethyl-7,8-dihydropterin diphosphate. ATP + 6-(Hydroxymethyl)-7,8-dihydropterin <=> AMP + 6-Hydroxymethyl-7,8-dihydropterin diphosphate (R03503, EC 2.7.6.3). Catalysed by 2-amino-4-hydroxy-6-hydroxymethyldihydropteridine diphosphokinase: folK (LT988_10015).
9) From the product of step 7: 6-(Hydroxymethyl)-7,8-dihydropterin => Dihydropteroate. 6-(Hydroxymethyl)-7,8-dihydropterin + 4-Aminobenzoate <=> Dihydropteroate + H2O (R03066, EC 2.5.1.15). Catalysed by dihydropteroate synthase: folP (LT988_15535).
10) From the product of step 8: 6-Hydroxymethyl-7,8-dihydropterin diphosphate => Dihydropteroate. 6-Hydroxymethyl-7,8-dihydropterin diphosphate + 4-Aminobenzoate <=> Diphosphate + Dihydropteroate (R03067, EC 2.5.1.15). Catalysed by dihydropteroate synthase: folP.
11) Dihydropteroate => Dihydrofolate. ATP + Dihydropteroate + L-Glutamate <=> ADP + Orthophosphate + Dihydrofolate (R02237, EC 6.3.2.12, 6.3.2.17). Catalysed by dihydrofolate synthase / folylpolyglutamate synthase: folC (LT988_21400).
12) Dihydrofolate <=> Tetrahydrofolate. Tetrahydrofolate + NAD+ <=> Dihydrofolate + NADH + H+ (R00936, EC 1.5.1.3). Catalysed by dihydrofolate reductase: LT988_14925. Alternatively: Tetrahydrofolate + NADP+ <=> Dihydrofolate + NADPH + H+ (R00939, EC 1.5.1.3). Catalysed by dihydrofolate reductase: LT988_14925.

## Reaction sequence 5
1) L-Glutamyl-tRNA(Glu) => (S)-4-Amino-5-oxopentanoate. L-Glutamyl-tRNA(Glu) + NADPH + H+ <=> (S)-4-Amino-5-oxopentanoate + tRNA(Glu) + NADP+ (R04109, EC 1.2.1.70). Catalysed by glutamyl-tRNA reductase: hemA (LT988_20315).
2) (S)-4-Amino-5-oxopentanoate => 5-Aminolevulinate. 5-Aminolevulinate <=> (S)-4-Amino-5-oxopentanoate (R02272, EC 5.4.3.8). Catalysed by glutamate-1-semialdehyde 2,1-aminomutase: hemL (LT988_15270).
3) 5-Aminolevulinate => Porphobilinogen. 2 5-Aminolevulinate <=> Porphobilinogen + 2 H2O (R00036, EC 4.2.1.24). Catalysed by porphobilinogen synthase: hemB (LT988_10720).
4) Porphobilinogen => Hydroxymethylbilane. 4 Porphobilinogen + H2O <=> Hydroxymethylbilane + 4 Ammonia (R00084, EC 2.5.1.61). Catalysed by hydroxymethylbilane synthase: hemC (LT988_19225).
5) Hydroxymethylbilane => Uroporphyrinogen III. Hydroxymethylbilane <=> Uroporphyrinogen III + H2O (R03165, EC 4.2.1.75). Catalysed by uroporphyrinogen-III synthase: LT988_19230.
6) Uroporphyrinogen III => Precorrin 2. 2 S-Adenosyl-L-methionine + Uroporphyrinogen III <=> 2 S-Adenosyl-L-homocysteine + Precorrin 2 (R03194, EC 2.1.1.107). Catalysed by uroporphyrin-III C-methyltransferase / precorrin-2 dehydrogenase / sirohydrochlorin ferrochelatase: cysG (LT988_03690).
7) Precorrin 2 => Sirohydrochlorin. Precorrin 2 + NAD+ <=> Sirohydrochlorin + NADH + H+ (R03947, EC 1.3.1.76). Catalysed by uroporphyrin-III C-methyltransferase / precorrin-2 dehydrogenase / sirohydrochlorin ferrochelatase: cysG.
8) Sirohydrochlorin => Siroheme. Siroheme + 2 H+ <=> Fe2+ + Sirohydrochlorin (R02864, EC 4.99.1.4). Catalysed by uroporphyrin-III C-methyltransferase / precorrin-2 dehydrogenase / sirohydrochlorin ferrochelatase: cysG.

## Reaction sequence 6
1) UMP <=> UDP. ATP + UMP <=> ADP + UDP (R00158, EC 2.7.4.22). Catalysed by uridylate kinase: pyrH (LT988_04345).
2) UDP <=> UTP. ATP + UDP <=> ADP + UTP (R00156, EC 2.7.4.6). Catalysed by nucleoside-diphosphate kinase: ndk (LT988_16325).
3) UTP => CTP. ATP + UTP + Ammonia <=> ADP + Orthophosphate + CTP (R00571, EC 6.3.4.2). Catalysed by CTP synthase: LT988_19105. Alternatively: ATP + UTP + L-Glutamine + H2O <=> ADP + Orthophosphate + CTP + L-Glutamate (R00573, EC 6.3.4.2). Catalysed by CTP synthase: LT988_19105.
4) CTP <=> CDP. ATP + CDP <=> ADP + CTP (R00570, EC 2.7.4.6). Catalysed by nucleoside-diphosphate kinase: ndk.

## Reaction sequence 7
1) L-Aspartate => Iminoaspartate. L-Aspartate + Oxygen <=> Iminoaspartate + Hydrogen peroxide (R00481, EC 1.4.3.16). Catalysed by L-aspartate oxidase: nadB (LT988_02865).
2) Iminoaspartate => Quinolinate. Quinolinate + 2 H2O + Orthophosphate <=> Iminoaspartate + Glycerone phosphate (R04292, EC 2.5.1.72). Catalysed by quinolinate synthase: nadA (LT988_00605).
3) Quinolinate => Nicotinate D-ribonucleotide. Nicotinate D-ribonucleotide + Diphosphate + CO2 <=> Quinolinate + 5-Phospho-alpha-D-ribose 1-diphosphate (R03348, EC 2.4.2.19). Catalysed by nicotinate-nucleotide pyrophosphorylase (carboxylating): nadC (LT988_09390).
4) Nicotinate D-ribonucleotide => Deamino-NAD+. ATP + Nicotinate D-ribonucleotide <=> Diphosphate + Deamino-NAD+ (R03005, EC 2.7.7.18). Catalysed by nicotinate-nucleotide adenylyltransferase: nadD (LT988_14905).
5) Deamino-NAD+ => NAD+. ATP + Deamino-NAD+ + L-Glutamine + H2O <=> AMP + Diphosphate + NAD+ + L-Glutamate (R00257, EC 6.3.5.1). Catalysed by NAD+ synthase (glutamine-hydrolysing): LT988_08450.

## Reaction sequence 8
1) Pantothenate => D-4'-Phosphopantothenate. ATP + Pantothenate <=> ADP + D-4'-Phosphopantothenate (R03018, EC 2.7.1.33). Catalysed by type III pantothenate kinase: LT988_09040.
2) D-4'-Phosphopantothenate => (R)-4'-Phosphopantothenoyl-L-cysteine. CTP + D-4'-Phosphopantothenate + L-Cysteine <=> CMP + Diphosphate + (R)-4'-Phosphopantothenoyl-L-cysteine (R04231, EC 6.3.2.5). Catalysed by phosphopantothenoylcysteine decarboxylase / phosphopantothenate---cysteine ligase: coaBC (LT988_13265).
3) (R)-4'-Phosphopantothenoyl-L-cysteine => Pantetheine 4'-phosphate. (R)-4'-Phosphopantothenoyl-L-cysteine <=> Pantetheine 4'-phosphate + CO2 (R03269, EC 4.1.1.36). Catalysed by phosphopantothenoylcysteine decarboxylase / phosphopantothenate---cysteine ligase: coaBC.
4) Pantetheine 4'-phosphate => Dephospho-CoA. ATP + Pantetheine 4'-phosphate <=> Diphosphate + Dephospho-CoA (R03035, EC 2.7.7.3). Catalysed by pantetheine-phosphate adenylyltransferase: coaD (LT988_12320).
5) Dephospho-CoA => CoA. ATP + Dephospho-CoA <=> ADP + CoA (R00130, EC 2.7.1.24). Catalysed by dephospho-CoA kinase: coaE (LT988_16625).

## Reaction sequence 9
1) Pimeloyl-[acyl-carrier protein] => 8-Amino-7-oxononanoate. Pimeloyl-[acyl-carrier protein] + L-Alanine <=> 8-Amino-7-oxononanoate + Acyl-carrier protein + CO2 (R10124, EC 2.3.1.47). Catalysed by 8-amino-7-oxononanoate synthase: bioF (LT988_01430).
2) New starting compound: Pimeloyl-CoA => 8-Amino-7-oxononanoate. Pimeloyl-CoA + L-Alanine <=> 8-Amino-7-oxononanoate + CoA + CO2 (R03210, EC 2.3.1.47). Catalysed by 8-amino-7-oxononanoate synthase: bioF.
3) 8-Amino-7-oxononanoate => 7,8-Diaminononanoate. S-Adenosyl-L-methionine + 8-Amino-7-oxononanoate <=> S-Adenosyl-4-methylthio-2-oxobutanoate + 7,8-Diaminononanoate (R03231, EC 2.6.1.62). Catalysed by adenosylmethionine---8-amino-7-oxononanoate aminotransferase: bioA (LT988_23530).
4) 7,8-Diaminononanoate => Dethiobiotin. ATP + 7,8-Diaminononanoate + CO2 <=> ADP + Orthophosphate + Dethiobiotin (R03182, EC 6.3.3.3). Catalysed by dethiobiotin synthetase: bioD (LT988_01445).
5) Dethiobiotin => Biotin. Dethiobiotin + Sulfur donor + 2 S-Adenosyl-L-methionine + 2 e- + 2 H+ <=> Biotin + 2 L-Methionine + 2 5'-Deoxyadenosine (R01078, EC 2.8.1.6). Catalysed by biotin synthase: bioB (LT988_00535).

## Reaction sequence 10
1) GTP => (8S)-3',8-Cyclo-7,8-dihydroguanosine 5'-triphosphate. GTP + S-Adenosyl-L-methionine + Reduced acceptor <=> (8S)-3',8-Cyclo-7,8-dihydroguanosine 5'-triphosphate + 5'-Deoxyadenosine + L-Methionine + Acceptor (R09394, EC 4.1.99.22). Catalysed by GTP 3',8-cyclase: moaA (LT988_19430).
2) (8S)-3',8-Cyclo-7,8-dihydroguanosine 5'-triphosphate => Precursor Z. (8S)-3',8-Cyclo-7,8-dihydroguanosine 5'-triphosphate + H2O <=> Precursor Z + Diphosphate (R11372, EC 4.6.1.17). Catalysed by cyclic pyranopterin monophosphate synthase: moaC (LT988_14075).
3) Precursor Z => Molybdopterin. Precursor Z + 2 Thiocarboxy-[sulfur-carrier protein] <=> Molybdopterin + 2 Sulfur-carrier protein (R09395, EC 2.8.1.12). Catalysed by molybdopterin synthase catalytic subunit: moaE (LT988_12390).
4) Molybdopterin => Adenylated molybdopterin. ATP + Molybdopterin <=> Diphosphate + Adenylated molybdopterin (R09726, EC 2.7.7.75). Catalysed by molybdopterin adenylyltransferase: moaB (LT988_22955).
5) Adenylated molybdopterin => Molybdoenzyme molybdenum cofactor. Adenylated molybdopterin + Molybdate <=> Molybdoenzyme molybdenum cofactor + AMP + H2O (R09735, EC 2.10.1.1). Catalysed by molybdopterin molybdotransferase: LT988_22950.

## Reaction sequence 11
1) IMP => N6-(1,2-Dicarboxyethyl)-AMP. GTP + IMP + L-Aspartate <=> GDP + Orthophosphate + N6-(1,2-Dicarboxyethyl)-AMP (R01135, EC 6.3.4.4). Catalysed by adenylosuccinate synthase: LT988_23620.
2) N6-(1,2-Dicarboxyethyl)-AMP => AMP. N6-(1,2-Dicarboxyethyl)-AMP <=> Fumarate + AMP (R01083, EC 4.3.2.2). Catalysed by adenylosuccinate lyase: purB (LT988_17110).
3) AMP => ADP. ATP + AMP <=> 2 ADP (R00127, EC 2.7.4.3). Catalysed by adenylate kinase: adk (LT988_18945).
4) ADP => ATP. ATP + NDP <=> ADP + Nucleoside triphosphate (R00331, EC 2.7.4.6). Catalysed by nucleoside-diphosphate kinase: ndk.

## Reaction sequence 12
1) Octanoyl-[acp] => [Lipoyl-carrier protein E2]-N6-octanoyl-L-lysine. Octanoyl-[acp] + Lipoyl-carrier protein E2 <=> [Lipoyl-carrier protein E2]-N6-octanoyl-L-lysine + Acyl-carrier protein (R12427, EC 2.3.1.181). Catalysed by lipoyl(octanoyl) transferase: lipB (LT988_10605).
2) [Lipoyl-carrier protein E2]-N6-octanoyl-L-lysine => Enzyme N6-(dihydrolipoyl)lysine. [Lipoyl-carrier protein E2]-N6-octanoyl-L-lysine + [Fe-S] cluster scaffold protein carrying a [4Fe-4S]2+ cluster + 2 S-Adenosyl-L-methionine + 2 Reduced [2Fe-2S] ferredoxin + 8 H+ <=> Enzyme N6-(dihydrolipoyl)lysine + [Fe-S] cluster scaffold protein + 2 Hydrogen sulfide + 4 Fe2+ + 2 L-Methionine + 2 5'-Deoxyadenosine + 2 Oxidized [2Fe-2S] ferredoxin (R12423, EC 2.8.1.8). Catalysed by lipoyl synthase: lipA (LT988_08830).
3) From the substrate of step 1: Octanoyl-[acp] => [Glycine cleavage system H]-N6-octanoyl-L-lysine. Octanoyl-[acp] + Glycine cleavage system H <=> [Glycine cleavage system H]-N6-octanoyl-L-lysine + Acyl-carrier protein (R12428, EC 2.3.1.181). Catalysed by lipoyl(octanoyl) transferase: lipB.
4) [Glycine cleavage system H]-N6-octanoyl-L-lysine => Dihydrolipoylprotein. [Glycine cleavage system H]-N6-octanoyl-L-lysine + [Fe-S] cluster scaffold protein carrying a [4Fe-4S]2+ cluster + 2 S-Adenosyl-L-methionine + 2 Reduced [2Fe-2S] ferredoxin + 8 H+ <=> Dihydrolipoylprotein + [Fe-S] cluster scaffold protein + 2 Hydrogen sulfide + 4 Fe2+ + 2 L-Methionine + 2 5'-Deoxyadenosine + 2 Oxidized [2Fe-2S] ferredoxin (R12424, EC 2.8.1.8). Catalysed by lipoyl synthase: lipA.

## Reaction sequence 13
1) L-Glutamate => gamma-L-Glutamyl-L-cysteine. ATP + L-Glutamate + L-Cysteine <=> ADP + Orthophosphate + gamma-L-Glutamyl-L-cysteine (R00894, EC 6.3.2.2). Catalysed by glutamate---cysteine ligase: gshA (LT988_08410).
2) gamma-L-Glutamyl-L-cysteine => Glutathione. ATP + gamma-L-Glutamyl-L-cysteine + Glycine <=> ADP + Orthophosphate + Glutathione (R00497, EC 6.3.2.3). Catalysed by glutathione synthase: gshB (LT988_10985).

## Reaction sequence 14
1) L-Glutamate => L-Glutamyl-tRNA(Glu). tRNA(Glu) + L-Glutamate + ATP <=> L-Glutamyl-tRNA(Glu) + Diphosphate + AMP (R05578, EC 6.1.1.17). Catalysed by glutamyl-tRNA synthetase: gltX (LT988_02425).
2) L-Glutamyl-tRNA(Glu) => (S)-4-Amino-5-oxopentanoate. Reaction R04109 (hemA), as in step 1 of reaction sequence 5.
3) (S)-4-Amino-5-oxopentanoate => 5-Aminolevulinate. Reaction R02272 (hemL), as in step 2 of reaction sequence 5.
4) 5-Aminolevulinate => Porphobilinogen. Reaction R00036 (hemB), as in step 3 of reaction sequence 5.
5) Porphobilinogen => Hydroxymethylbilane. Reaction R00084 (hemC), as in step 4 of reaction sequence 5.
6) Hydroxymethylbilane => Uroporphyrinogen III. Reaction R03165 (LT988_19230), as in step 5 of reaction sequence 5.
7) Uroporphyrinogen III => Coproporphyrinogen III. Uroporphyrinogen III <=> Coproporphyrinogen III + 4 CO2 (R03197, EC 4.1.1.37). Catalysed by uroporphyrinogen decarboxylase: hemE (LT988_13040).

This pathway is Biosynthesis of cofactors - Thiocapsa bogorovii.
KEGG pathway tbog01240
Class: Pathway map
